A KEGG organism pathway
Organism: Caulobacter sp. FWC26 (Prokaryotes > Bacteria > Alphaproteobacteria > Caulobacter)
Derived from the reference map by orthology, which does not show that the pathway is active here.
Only part of this genome's gene assignments is listed here.

## Genes
ligD (CSW63_08995): DNA ligase D [K01971; EC 6.5.1.1]
CSW63_14360: Ku protein [K10979]

Name of this pathway: Non-homologous end-joining - Caulobacter sp. FWC26
KEGG pathway cauf03450
Class: Genetic Information Processing > Replication and repair
